One subsystem of Lactobacillus brevis strain SF15B (Tjmoutinho/Lactobacillus), a genome-scale metabolic model of Levilactobacillus brevis: 7 reactions and 4 genes.
The model file names no subsystems; reactions are grouped by the subsystem or pathway that their identifiers have in BiGG, VMH, KEGG or MetaCyc, so a group may be only a fragment of its pathway.

1. UDP-N-acetylmuramoyl-L-alanyl-D-glutamate:L-lysine gamma-ligase (ADP-forming), EC 6.3.2.7
   ATP + L-Lysine + UDP-N-acetylmuramoyl-L-alanyl-D-glutamate ⇌ ADP + Phosphate + H+ + UDP-N-acetylmuramoyl-L-alanyl-D-glutamyl-L-lysine  (cytosol)
   Genes: 1580_._168_._peg_._2043

2. Undecaprenyl-diphosphate phosphohydrolase, EC 3.6.1.27
   H2O + Bactoprenyl diphosphate → Phosphate + 2 H+ + Undecaprenylphosphate  (cytosol)

3. UDPMurAc(oyl-L-Ala-D-gamma-Glu-L-Lys-D-Ala-D-Ala):undecaprenyl-phosphate phospho-N-acetylmuramoyl-pentapeptide-transferase, EC 2.7.8.13
   Undecaprenylphosphate + UDPMurAc(oyl-L-Ala-D-gamma-Glu-L-Lys-D-Ala-D-Ala) ⇌ UMP + MurAc(oyl-L-Ala-D-gamma-Glu-L-Lys-D-Ala-D-Ala)-diphospho- undecaprenol  (cytosol)
   Genes: 1580_._168_._peg_._1243

4. UDP-N-acetylmuramoyl-L-alanyl-gamma-D-glutamyl-meso-2,6-diaminopimeloyl-D-alanyl-D-alanine:undecaprenyl-phosphate phospho-N-acetylmuramoyl-pentapeptide-transferase, EC 2.7.8.13
   Undecaprenylphosphate + UDP-N-acetylmuramoyl-L-alanyl-D-glutamyl-6-carboxy-L-lysyl-D-alanyl- D-alanine ⇌ UMP + Undecaprenyl-diphospho-N-acetylmuramoyl-L-alanyl-D-glutamyl-meso-2-6-diaminopimeloyl-D-alanyl-D-alanine  (cytosol)
   Genes: 1580_._168_._peg_._1243

5. UDP-N-acetyl-D-glucosamine:undecaprenyl-diphospho-N-acetylmuramoyl-L-alanyl-gamma-D-glutamyl-meso-2,6-diaminopimeloyl-D-alanyl-D-alanine 4-beta-N-acetylglucosaminlytransferase, EC 2.4.1.227
   UDP-N-acetylglucosamine + Undecaprenyl-diphospho-N-acetylmuramoyl-L-alanyl-D-glutamyl-meso-2-6-diaminopimeloyl-D-alanyl-D-alanine ⇌ UDP + Undecaprenyl-diphospho-N-acetylmuramoyl--N-acetylglucosamine-L-ala-D-glu-meso-2-6-diaminopimeloyl-D-ala-D-ala  (cytosol)
   Genes: 1580_._168_._peg_._1245

6. UDP-N-acetyl-D-glucosamine:N-acetyl-alpha-D-muramyl(oyl-L-Ala-gamma-D-Glu-L-Lys-D-Ala-D-Ala)-diphosphoundecaprenol 4-beta-N-acetylglucosaminlytransferase, EC 2.4.1.227
   UDP-N-acetylglucosamine + MurAc(oyl-L-Ala-D-gamma-Glu-L-Lys-D-Ala-D-Ala)-diphospho- undecaprenol ⇌ UDP + Undecaprenyl-diphospho-N-acetylmuramoyl-(N-acetylglucosamine)-L-alanyl-gamma-D-glutamyl-L-lysyl-D-alanyl-D-alanine  (cytosol)
   Genes: 1580_._168_._peg_._1245

7. Undecaprenyl-diphospho-N-acetylmuramoyl-(N-acetylglucosamine)-L-alanyl-gamma-D-glutamyl-L-lysyl-D-alanyl-D-alanine:ammonia ligase (ADP-forming), EC 6.3.5.-
   ATP + NH3 + Undecaprenyl-diphospho-N-acetylmuramoyl-(N-acetylglucosamine)-L-alanyl-gamma-D-glutamyl-L-lysyl-D-alanyl-D-alanine → ADP + Phosphate + H+ + Undecaprenyl-diphospho-N-acetylmuramoyl-(N-acetylglucosamine)-L-alanyl-D-isoglutaminyl-L-lysyl-D-alanyl-D-alanine  (cytosol)
   Genes: 1580_._168_._peg_._2052

Genes: 1580_._168_._peg_._1245, 1580_._168_._peg_._1243, 1580_._168_._peg_._2043, 1580_._168_._peg_._2052

Subsystem: Peptidoglycan biosynthesis